Pathway: Mismatch repair - Chlamydia trachomatis L2b/UCH-1/proctitis
KEGG pathway ctl03430
Organism: Chlamydia trachomatis L2b/UCH-1/proctitis (Prokaryotes > Bacteria > Chlamydiota > Chlamydia)
Derived from the reference map by orthology, which does not show that the pathway is active here.
Class: Genetic Information Processing > Replication and repair

Genes
- mutS (CTLon_0161): DNA mismatch repair protein [K03555]
- mutL (CTLon_0832): DNA mismatch repair protein [K03572]
- uvrD (CTLon_0866): DNA helicase [K03657; EC 5.6.2.4]
- xseA (CTLon_0579): exodeoxyribonuclease VII large subunit [K03601; EC 3.1.11.6]
- xseB (CTLon_0580): exodeoxyribonuclease VII small subunit [K03602; EC 3.1.11.6]
- recJ (CTLon_0703): single-stranded-DNA-specific exonuclease [K07462; EC 3.1.-.-]
- ssb (CTLon_0295): single-strand DNA binding protein [K03111]
- dnaE (CTLon_0802): DNA polymerase III alpha subunit [K02337; EC 2.7.7.7]
- dnaN (CTLon_0326): DNA polymerase III, beta chain [K02338; EC 2.7.7.7]
- dnaX (CTLon_0434): DNA polymerase III subunit gamma/tau [K02343; EC 2.7.7.7]
- dnaX (CTLon_0585): DNA polymerase III subunit gamma/tau [K02343; EC 2.7.7.7]
- CTLon_0298: conserved hypothetical protein [K02340; EC 2.7.7.7]
- dnaQ2 (CTLon_0793): DNA polymerase III, epsilon chain [K02342; EC 2.7.7.7]
- dnaQ (CTLon_0509): DNA polymerase III, epsilon chain [K02342; EC 2.7.7.7]
- dnlJ (CTLon_0397): NAD-dependent DNA ligase [K01972; EC 6.5.1.2]
